KBase model GCF_000284095.1: Arginine and proline metabolism
Organism: Selenomonas ruminantium subsp. lactilytica TAM6421
15 reactions and 14 genes.
The model file names no subsystems; reactions are grouped by the subsystem or pathway that their identifiers have in BiGG, VMH, KEGG or MetaCyc, so a group may be only a fragment of its pathway.

- 2-Oxoglutarate + N-Acetylornithine ⇌ L-Glutamate + 2-Acetamido-5-oxopentanoate in the cytosol. N2-Acetyl-L-ornithine:2-oxoglutarate aminotransferase (EC 2.6.1.11), encoded by SELR_RS10180 and SELR_RS04640. KEGG R02283.
- ATP + L-Glutamate ⇌ ADP + L-Glutamyl 5-phosphate in the cytosol. ATP:L-glutamate 5-phosphotransferase (EC 2.7.2.11), encoded by SELR_RS11790. KEGG R00239.
- NADPH + H+ + L-Glutamyl 5-phosphate → NADP + Phosphate + L-Glutamate5-semialdehyde in the cytosol. L-glutamate-5-semialdehyde:NADP+ 5-oxidoreductase (phosphorylating) (EC 1.2.1.41), encoded by SELR_RS11785. KEGG R03313.
- L-Glutamate5-semialdehyde → H2O + H+ + 1-Pyrroline-5-carboxylate in the cytosol. L-glutamate 5-semialdehyde dehydratase (spontaneous), no gene assigned. KEGG R03314.
- NADP + L-Proline ⇌ NADPH + 2 H+ + 1-Pyrroline-5-carboxylate in the cytosol. L-Proline:NADP+ 5-oxidoreductase (EC 1.5.1.2), encoded by SELR_RS01695. KEGG R01251.
- NAD + L-Proline ⇌ NADH + 2 H+ + 1-Pyrroline-5-carboxylate in the cytosol. L-Proline:NAD+ 5-oxidoreductase (EC 1.5.1.2), encoded by SELR_RS01695. KEGG R01248.
- Acetyl-CoA + L-Glutamate → CoA + H+ + N-Acetyl-L-glutamate in the cytosol. Acetyl-CoA:L-glutamate N-acetyltransferase (EC 2.3.1.1), encoded by SELR_RS10190 and SELR_RS05190. KEGG R00259.
- L-Glutamate + N-Acetylornithine ⇌ Ornithine + N-Acetyl-L-glutamate in the cytosol. N2-Acetyl-L-ornithine:L-glutamate N-acetyltransferase (EC 2.3.1.35), encoded by SELR_RS10190. KEGG R02282.
- Ornithine + Carbamoylphosphate → Phosphate + H+ + Citrulline in the cytosol. Carbamoyl-phosphate:L-ornithine carbamoyltransferase (EC 2.1.3.3), encoded by SELR_RS10175. KEGG R01398.
- Ornithine + H+ → CO2 + Putrescine in the cytosol. L-ornithine carboxy-lyase (putrescine-forming) (EC 4.1.1.17), no gene assigned. KEGG R00670.
- ATP + N-Acetyl-L-glutamate ⇌ ADP + n-acetylglutamyl-phosphate in the cytosol. ATP:N-acetyl-L-glutamate 5-phosphotransferase (EC 2.7.2.8), encoded by SELR_RS10185. KEGG R02649.
- NADPH + H+ + n-acetylglutamyl-phosphate → NADP + Phosphate + 2-Acetamido-5-oxopentanoate in the cytosol. N-acetyl-L-glutamate-5-semialdehyde:NADP+ 5-oxidoreductase (phosphrylating) (EC 1.2.1.38), encoded by SELR_RS10195. KEGG R03443.
- H2O + 4-Guanidinobutanamide → NH3 + 4-Guanidinobutanoate in the cytosol. 4-Guanidinobutanamide amidohydrolase (EC 3.5.1.4), encoded by SELR_RS13380. KEGG R03180.
- L-Arginine + H+ → CO2 + Agmatine in the cytosol. L-arginine carboxy-lyase (agmatine-forming) (EC 4.1.1.19), encoded by SELR_RS02625 and SELR_RS11640. KEGG R00566.
- H2O + Agmatine → NH3 + N-Carbamoylputrescine in the cytosol. Agmatine iminohydrolase (EC 3.5.3.12), encoded by SELR_RS11620. KEGG R01416.

Genes: SELR_RS11790, SELR_RS10190, SELR_RS05190, SELR_RS10180, SELR_RS04640, SELR_RS13380, SELR_RS02625, SELR_RS11640, SELR_RS10185, SELR_RS01695, SELR_RS11785, SELR_RS10195, SELR_RS11620, SELR_RS10175